AGORA2 Escherichia coli NCCP15658: Tyrosine metabolism
Organism: Escherichia coli NCCP15658
9 reactions and 15 genes.

- 3,4-Dihydroxymandelaldehyde + H+ + NADH ⇌ 3,4-Dihydroxyphenylethyleneglycol + NAD+ in the cytosol. 3, 4-Dihydroxyphenylethyleneglycol:NAD+ Oxidoreductase (EC 1.1.1.1), encoded by WAI_RS0122060 or WAI_RS0109405 or WAI_RS0126020 or WAI_RS0107980 or WAI_RS0101890.
- 2,5-dihydroxybenzoate + O2 ⇌ H+ + Maleylpyruvate in the cytosol. Gentisate:oxygen 1,2-oxidoreductase (decyclizing), encoded by WP_000131688.1 or WAI_RS0114585.
- Maleylpyruvate ⇌ 3-Fumarylpyruvate in the cytosol. 3-Maleylpyruvate cis-trans-isomerase, encoded by WP_000861334.1.
- L-Arogenate + NAD+ ⇌ CO2 + NADH + L-tyrosine in the cytosol. Arogenate dehydrogenase (NAD+) (EC 1.3.1.43), encoded by 1169862.3.3417_10_23.peg.
- S-Adenosyl-L-methionine + NADPH + L-tyrosine ⇌ 5-Deoxyadenosine + H+ + Iminoglycine + L-methionine + NADP+ + p-Cresol in the cytosol. 2-iminoacetate synthase, encoded by 1169862.3.4943.peg.
- 2-Oxoglutarate + L-tyrosine ⇌ 3-(4-hydroxyphenyl)pyruvate + L-glutamate in the cytosol. Tyrosine Transaminase (EC 2.6.1.1, 2.6.1.5, 2.6.1.57, 2.6.1.9), encoded by 1169862.3.1042_16_21.peg or 1169862.3.1042_16_21.peg or 1169862.3.2737_20.peg or 1169862.3.5035_16.peg.
- 2 3-(4-hydroxyphenyl)pyruvate + O2 → 2 4-hydroxyphenylacetate + 2 CO2 in the cytosol. 4-Hydroxyphenylpyruvate:oxygen oxidoreductase (decarboxylating), encoded by WP_000815358.1.
- NAD+ + Prephenate → 3-(4-hydroxyphenyl)pyruvate + CO2 + NADH in the cytosol. prephenate dehydrogenase (EC 1.3.1.12), encoded by 1169862.3.3417_10_23.peg.
- NADP+ + Prephenate → 3-(4-hydroxyphenyl)pyruvate + CO2 + NADPH in the cytosol. PrephenateNADP+ oxidoreductase(decarboxylating) (EC 1.3.1.13), encoded by WAI_RS0116890.

Genes: 1169862.3.4943.peg, WAI_RS0122060, WAI_RS0109405, WAI_RS0126020, WAI_RS0107980, WAI_RS0101890, WP_000815358.1, WP_000131688.1, WAI_RS0114585, 1169862.3.3417_10_23.peg, WP_000861334.1, WAI_RS0116890, 1169862.3.1042_16_21.peg, 1169862.3.2737_20.peg, 1169862.3.5035_16.peg